Path2Models BMID000000140866: genome-scale metabolic model of Calditerrivibrio nitroreducens (strain DSM 19672 / NBRC 101217 / Yu37-1)
Generated automatically from KEGG and MetaCyc with the SuBliMinaL Toolbox for the Path2Models project (PMID 24180668). The file also holds 1400 placeholder transport steps without genes, one for each metabolite, which are not listed.

The model has 1375 reactions, 2740 metabolites and 1029 genes. Metabolites by compartment: intracellular 1354, extracellular 1353, biomass 33.
The model assigns no subsystems; reactions are grouped by the KEGG pathway of their KEGG reaction, so a group may be only a fragment of its pathway. Arrows are two-way because the pipeline did not curate directions.

Subsystems (reactions, genes):
- Reactions with no subsystem: 526, 321
- Purine metabolism: 72, 74
- Porphyrin and chlorophyll metabolism: 56, 53
- Pyrimidine metabolism: 54, 54
- Fatty acid biosynthesis: 44, 15
- Arginine and proline metabolism: 44, 47
- Pyruvate metabolism: 38, 59
- Amino sugar and nucleotide sugar metabolism: 37, 55
- Glycolysis / Gluconeogenesis: 36, 51
- Carbon fixation pathways in prokaryotes: 30, 64
- Phenylalanine, tyrosine and tryptophan biosynthesis: 29, 41
- Citrate cycle (TCA cycle): 26, 39
- Aminoacyl-tRNA biosynthesis: 26, 48
- Valine, leucine and isoleucine biosynthesis: 25, 21
- Glyoxylate and dicarboxylate metabolism: 24, 30
- Glycine, serine and threonine metabolism: 22, 30
- One carbon pool by folate: 21, 16
- Methane metabolism: 20, 31
- Fatty acid degradation: 20, 11
- Cysteine and methionine metabolism: 20, 24
- Pantothenate and CoA biosynthesis: 20, 29
- Valine, leucine and isoleucine degradation: 19, 22
- Butanoate metabolism: 19, 27
- Alanine, aspartate and glutamate metabolism: 19, 29
- Folate biosynthesis: 19, 17
- Carbon fixation in photosynthetic organisms: 18, 26
- Terpenoid backbone biosynthesis: 18, 22
- Lysine biosynthesis: 18, 24
- Biotin metabolism: 18, 16
- Nitrogen metabolism: 17, 26
- Nicotinate and nicotinamide metabolism: 17, 20
- Lipopolysaccharide biosynthesis: 16, 19
- Fatty acid elongation: 15, 9
- Glycerophospholipid metabolism: 15, 23
- Fructose and mannose metabolism: 14, 24
- Ubiquinone and other terpenoid-quinone biosynthesis: 14, 9
- Peptidoglycan biosynthesis: 14, 19
- Pentose phosphate pathway: 13, 20
- Riboflavin metabolism: 13, 14
- Galactose metabolism: 12, 12
- Propanoate metabolism: 12, 16
- Phenylalanine metabolism: 12, 11
- Histidine metabolism: 10, 20
- Thiamine metabolism: 10, 14
- Starch and sucrose metabolism: 9, 15
- alpha-Linolenic acid metabolism: 9, 6
- Streptomycin biosynthesis: 8, 15
- Vitamin B6 metabolism: 8, 7
- Biosynthesis of unsaturated fatty acids: 6, 8
- Lysine degradation: 6, 7
- Tryptophan metabolism: 6, 10
- Benzoate degradation: 6, 8
- D-Glutamine and D-glutamate metabolism: 6, 15
- Selenocompound metabolism: 6, 7
- Steroid degradation: 6, 0
- Inositol phosphate metabolism: 5, 4
- Glycerolipid metabolism: 5, 9
- C5-Branched dibasic acid metabolism: 5, 9
- Polyketide sugar unit biosynthesis: 4, 10
- Xylene degradation: 4, 2
- Pentose and glucuronate interconversions: 3, 6
- Synthesis and degradation of ketone bodies: 3, 4
- Taurine and hypotaurine metabolism: 3, 7
- Glucosinolate biosynthesis: 3, 2
- Tyrosine metabolism: 3, 1
- Glutathione metabolism: 3, 3
- Butirosin and neomycin biosynthesis: 3, 3
- Aminobenzoate degradation: 3, 5
- Sulfur metabolism: 2, 5
- Geraniol degradation: 2, 1
- Tropane, piperidine and pyridine alkaloid biosynthesis: 2, 1
- Dioxin degradation: 2, 2
- Novobiocin biosynthesis: 2, 3
- Isoquinoline alkaloid biosynthesis: 2, 1
- beta-Alanine metabolism: 2, 4
- D-Alanine metabolism: 2, 5
- N-Glycan biosynthesis: 2, 3
- Ascorbate and aldarate metabolism: 1, 2
- Cyanoamino acid metabolism: 1, 2
- Benzoxazinoid biosynthesis: 1, 4
- Biosynthesis of vancomycin group antibiotics: 1, 2
- Tetracycline biosynthesis: 1, 5
- Aflatoxin biosynthesis: 1, 5
- Zeatin biosynthesis: 1, 1
- Various types of N-glycan biosynthesis: 1, 2
- Biosynthesis of ansamycins: 1, 1
- Chloroalkane and chloroalkene degradation: 1, 3
- Ethylbenzene degradation: 1, 1
- Nitrotoluene degradation: 1, 2
- Styrene degradation: 1, 1
- Atrazine degradation: 1, 1
- Caprolactam degradation: 1, 1
- Biosynthesis of type II polyketide products: 1, 1
- Toluene degradation: 1, 2

Biomass reaction BIOMASS_REACTION: glycine + L-tyrosine zwitterion + L-aspartate(1-) + L-lysinium(1+) + L-threonine zwitterion + L-isoleucine zwitterion + L-leucine zwitterion + L-valine zwitterion + L-argininium(1+) + L-asparagine zwitterion + glutamate(1-) + L-glutamine zwitterion + L-proline + L-histidine zwitterion + L-alanine zwitterion + L-serine + L-cysteine zwitterion + L-methionine zwitterion + L-phenylalanine + L-tryptophan zwitterion + AMP + GMP(3-) + CMP + UMP(2-) + dAMP + dGMP(2-) + dCMP(2-) + dTMP + glycogen + ATP => ADP + phosphate + biomass